AGORA2 Erysipelotrichaceae nov ERR2221343: Galactose metabolism
Organism: Erysipelotrichaceae nov ERR2221343
7 reactions and 9 genes.

- D-Glucose 1-phosphate + H+ + UTP <-> Diphosphate + UDPglucose in the cytosol. UTP-Glucose-1-Phosphate Uridylyltransferase (EC 2.7.7.9), encoded by ERR2221343.contigs.RAST.CDS.2281.
- UDPglucose <-> UDP-D-galactose(2-) in the cytosol. UDPglucose 4-Epimerase (EC 5.1.3.2), encoded by ERR2221343.contigs.RAST.CDS.1525.
- D-galactopyranose 1-phosphate + H+ + UTP <-> Diphosphate + UDP-D-galactose(2-) in the cytosol. Galactose-1-Phosphate Uridylyltransferase (EC 2.7.7.10, 2.7.7.64), encoded by ERR2221343.contigs.RAST.CDS.926.
- Galactitol 1-phosphate + NAD+ <-> H+ + NADH + D-Tagatose 6-phosphate in the cytosol. Galactitol-1-phosphate dehydrogenase (EC 1.1.1.251), encoded by ERR2221343.contigs.RAST.CDS.109.
- H2O + Lactose -> D-Galactose + D-glucose in the cytosol. b-galactosidase (EC 3.2.1.23), encoded by ERR2221343.contigs.RAST.CDS.2779 or ERR2221343.contigs.RAST.CDS.2706 or ERR2221343.contigs.RAST.CDS.2073.
- ATP + D-Galactose -> ADP + D-galactopyranose 1-phosphate + H+ in the cytosol. Galactokinase (EC 2.7.1.6), encoded by ERR2221343.contigs.RAST.CDS.924.
- D-Tagatose 1,6-biphosphate <-> Dihydroxyacetone phosphate + Glyceraldehyde 3-phosphate in the cytosol. Tagatose-bisphosphate aldolase (EC 4.1.2.40), encoded by ERR2221343.contigs.RAST.CDS.111.